A KEGG organism pathway
Organism: Chlamydia trachomatis RC-F(s)/342 (Prokaryotes > Bacteria > Chlamydiota > Chlamydia)
The steps and any description are KEGG's general ones. This genome's genes are matched to them by orthology.

Reaction sequence 1:
1. D-Fructose 6-phosphate => D-Glucosamine 6-phosphate. L-Glutamine + D-Fructose 6-phosphate <=> L-Glutamate + D-Glucosamine 6-phosphate (R00768, EC 2.6.1.16). Catalysed by glutamine---fructose-6-phosphate transaminase (isomerizing): CTRC342_04560.
2. D-Glucosamine 6-phosphate => alpha-D-Glucosamine 1-phosphate. alpha-D-Glucosamine 1-phosphate <=> D-Glucosamine 6-phosphate (R02060, EC 5.4.2.10). Catalysed by phosphoglucosamine mutase: glmM (CTRC342_04555).
3. alpha-D-Glucosamine 1-phosphate => N-Acetyl-alpha-D-glucosamine 1-phosphate. Acetyl-CoA + alpha-D-Glucosamine 1-phosphate <=> CoA + N-Acetyl-alpha-D-glucosamine 1-phosphate (R05332, EC 2.3.1.157). Catalysed by glucosamine-1-phosphate N-acetyltransferase: CTRC342_03365.
4. N-Acetyl-alpha-D-glucosamine 1-phosphate => UDP-N-acetyl-alpha-D-glucosamine. UTP + N-Acetyl-alpha-D-glucosamine 1-phosphate <=> Diphosphate + UDP-N-acetyl-alpha-D-glucosamine (R00416, EC 2.7.7.23). Catalysed by UDP-N-acetylglucosamine/UDP-N-acetylgalactosamine diphosphorylase: CTRC342_03845.

Reaction sequence 2:
1. D-Fructose 6-phosphate => D-Glucosamine 6-phosphate. Reaction R00768 (CTRC342_04560), as in step 1 of reaction sequence 1.
2. D-Glucosamine 6-phosphate => alpha-D-Glucosamine 1-phosphate. Reaction R02060 (glmM), as in step 2 of reaction sequence 1.
3. alpha-D-Glucosamine 1-phosphate => N-Acetyl-alpha-D-glucosamine 1-phosphate. Reaction R05332 (CTRC342_03365), as in step 3 of reaction sequence 1.
4. N-Acetyl-alpha-D-glucosamine 1-phosphate => UDP-N-acetyl-alpha-D-glucosamine. Reaction R00416 (CTRC342_03845), as in step 4 of reaction sequence 1.
5. UDP-N-acetyl-alpha-D-glucosamine => UDP-N-acetyl-3-(1-carboxyvinyl)-D-glucosamine. Phosphoenolpyruvate + UDP-N-acetyl-alpha-D-glucosamine <=> UDP-N-acetyl-3-(1-carboxyvinyl)-D-glucosamine + Orthophosphate (R00660, EC 2.5.1.7). Catalysed by UDP-N-acetylglucosamine 1-carboxyvinyltransferase: CTRC342_02430.
6. UDP-N-acetyl-3-(1-carboxyvinyl)-D-glucosamine => UDP-N-acetylmuramate. UDP-N-acetylmuramate + NAD+ <=> UDP-N-acetyl-3-(1-carboxyvinyl)-D-glucosamine + NADH + H+ (R03191, EC 1.3.1.98). Catalysed by UDP-N-acetylmuramate dehydrogenase: murB (CTRC342_04640). Alternatively: UDP-N-acetylmuramate + NADP+ <=> UDP-N-acetyl-3-(1-carboxyvinyl)-D-glucosamine + NADPH + H+ (R03192, EC 1.3.1.98). Catalysed by UDP-N-acetylmuramate dehydrogenase: murB.

Reaction sequence 3 (genes listed for only part of it):
1. D-Ribulose 5-phosphate => D-Arabinose 5-phosphate. D-Arabinose 5-phosphate <=> D-Ribulose 5-phosphate (R01530, EC 5.3.1.13). Catalysed by arabinose-5-phosphate isomerase: CTRC342_02110.
2. D-Arabinose 5-phosphate => 3-Deoxy-D-manno-octulosonate 8-phosphate. 3-Deoxy-D-manno-octulosonate 8-phosphate + Orthophosphate <=> Phosphoenolpyruvate + D-Arabinose 5-phosphate + H2O (R03254, EC 2.5.1.55). Catalysed by 2-dehydro-3-deoxyphosphooctonate aldolase (KDO 8-P synthase): CTRC342_03520.
3. 3-Deoxy-D-manno-octulosonate 8-phosphate => 3-Deoxy-D-manno-octulosonate. Reaction R03350. No gene is listed for this step.
4. 3-Deoxy-D-manno-octulosonate => CMP-3-deoxy-D-manno-octulosonate. CTP + 3-Deoxy-D-manno-octulosonate <=> Diphosphate + CMP-3-deoxy-D-manno-octulosonate (R03351, EC 2.7.7.38). Catalysed by 3-deoxy-manno-octulosonate cytidylyltransferase (CMP-KDO synthetase): CTRC342_00975.

Further reactions:
  D-Mannose 6-phosphate <=> D-Mannose 1-phosphate (R01818, EC 5.4.2.8). Catalysed by phosphomannomutase: CTRC342_01560.
  N-Acetyl-alpha-D-galactosamine 1-phosphate => UDP-N-acetyl-D-galactosamine. UTP + N-Acetyl-alpha-D-galactosamine 1-phosphate <=> Diphosphate + UDP-N-acetyl-D-galactosamine (R10183, EC 2.7.7.83). Catalysed by UDP-N-acetylglucosamine/UDP-N-acetylgalactosamine diphosphorylase: CTRC342_03845.
  D-Glucose 1-phosphate => ADP-glucose. ATP + D-Glucose 1-phosphate <=> Diphosphate + ADP-glucose (R00948, EC 2.7.7.27). Catalysed by glucose-1-phosphate adenylyltransferase: CTRC342_02620.
  alpha-D-Glucose 6-phosphate <=> D-Fructose 6-phosphate (R13199, EC 5.3.1.9). Catalysed by glucose-6-phosphate isomerase: pgi (CTRC342_02005).

The pathway described above: Biosynthesis of nucleotide sugars - Chlamydia trachomatis RC-F(s)/342
KEGG pathway ctfs01250
Class: Pathway map

Modules complete in this genome:
  UDP-GlcNAc biosynthesis, prokaryotes, Fru-6P => UDP-GlcNAc (M00909)
